One subsystem of AGORA2 Haemophilus influenzae PittAA, a genome-scale metabolic model of Haemophilus influenzae PittAA, version 2.01: 3 reactions and 3 genes.
Reactions are grouped by the subsystem they have in other AGORA2 strains.

1. acetyl-CoA C-acyltransferase (butanoyl-CoA) (r), EC 2.3.1.16
   Acetyl-CoA + Butanoyl-CoA <-> 3-Oxohexanoyl-CoA + CoA  (cytoplasm)
   Genes: CGSHIAA_RS05565
   MetaNetX MNXR343

2. Acetyl Coenzyme A Acp Transacylase, EC 2.3.1.38
   acyl carrier protein + Acetyl-CoA <-> Acetyl-ACP + CoA  (cytoplasm)
   Genes: unknown gene and CGSHIAA_RS03340
   MetaNetX MNXR35617

3. Malonyl Coenzyme A-Acp Transacylase, EC 2.3.1.85
   acyl carrier protein + Malonyl-CoA <-> CoA + Malonyl-[acyl-carrier protein]  (cytoplasm)
   Genes: CGSHIAA_RS03335
   MetaNetX MNXR35619

Genes: CGSHIAA_RS05565, CGSHIAA_RS03340, CGSHIAA_RS03335

Subsystem: Fatty acid oxidation